One subsystem of Model_iJB785 (Doeme/ISB18), a genome-scale metabolic model of Synechococcus elongatus PCC 7942 = FACHB-805: 20 reactions and 25 genes.

reaction | equation | compartment | EC | gene rule | PMID
Glutamine-tRNA ligase | L-Glutamine + ATP + tRNA(Gln) -> AMP + Diphosphate + L-Glutaminyl-tRNA(Gln) | cytosol | 6.1.1.18 | Synpcc7942_0118 and Synpcc7942_2117 and Synpcc7942_2322 and Synpcc7942_2393 | -
Tyrosine-tRNA ligase | L-Tyrosine + ATP + tRNA(Tyr) -> AMP + Diphosphate + L-Tyrosyl-tRNA(Tyr) | cytosol | 6.1.1.1 | Synpcc7942_2570 | -
Methionine-tRNA ligase | ATP + L-Methionine + tRNA(Met) -> AMP + Diphosphate + L-Methionyl-tRNA | cytosol | 6.1.1.10 | Synpcc7942_1142 | -
Methionyl-tRNA formyltransferase | 10-Formyltetrahydrofolate + L-Methionyl-tRNA -> Tetrahydrofolate + H+ + N-Formylmethionyl-tRNA | cytosol | 2.1.2.9 | Synpcc7942_2110 | -
Serine-tRNA ligase | L-Serine + ATP + tRNA(Ser) -> AMP + Diphosphate + L-Seryl-tRNA(Ser) | cytosol | 6.1.1.11 | Synpcc7942_0449 | -
Glycine-tRNA ligase | ATP + Glycine + tRNA(Gly) -> AMP + Diphosphate + Glycyl-tRNA(Gly) | cytosol | 6.1.1.14 | Synpcc7942_0018 and Synpcc7942_2457 | -
Proline-tRNA ligase | L-Proline + ATP + tRNA(Pro) -> AMP + Diphosphate + L-Prolyl-tRNA(Pro) | cytosol | 6.1.1.15 | Synpcc7942_1959 | -
Cysteine-tRNA ligase | L-Cysteine + ATP + tRNA(Cys) -> AMP + Diphosphate + L-Cysteinyl-tRNA(Cys) | cytosol | 6.1.1.15, 6.1.1.16 | Synpcc7942_1662 | -
Arginine-tRNA ligase | ATP + L-Arginine + tRNA(Arg) -> AMP + Diphosphate + L-Arginyl-tRNA(Arg) | cytosol | 6.1.1.19 | Synpcc7942_1577 | -
Tryptophane-tRNA ligase | ATP + L-Tryptophan + tRNA(Trp) -> AMP + Diphosphate + L-Tryptophanyl-tRNA(Trp) | cytosol | 6.1.1.2 | Synpcc7942_1308 | -
Phenylalanine-tRNA ligase | ATP + L-Phenylalanine + tRNA(Phe) -> AMP + Diphosphate + L-Phenylalanyl-tRNA(Phe) | cytosol | 6.1.1.20 | Synpcc7942_1293 and Synpcc7942_2064 | -
Histidine-tRNA ligase | L-Histidine + ATP + tRNA(His) -> AMP + Diphosphate + L-Histidyl-tRNA(His) | cytosol | 6.1.1.21 | Synpcc7942_2263 | -
Asparagine-tRNA ligase | ATP + L-Asparagine + tRNA(Asn) -> AMP + Diphosphate + L-Asparaginyl-tRNA(Asn) | cytosol | 6.1.1.22 | Synpcc7942_0830 | -
Aspartate-tRNA ligase | L-Aspartate + ATP + tRNA(Asp) -> AMP + Diphosphate + L-Aspartyl-tRNA(Asp) | cytosol | 6.1.1.12, 6.1.1.23 | Synpcc7942_1313 | -
Threonine-tRNA ligase | L-Threonine + ATP + tRNA(Thr) -> AMP + Diphosphate + L-Threonyl-tRNA(Thr) | cytosol | 6.1.1.3 | Synpcc7942_2606 | -
Leucine-tRNA ligase | L-Leucine + ATP + tRNA(Leu) -> AMP + Diphosphate + L-Leucyl-tRNA | cytosol | 6.1.1.4 | Synpcc7942_1920 | -
Isoleucine-tRNA ligase | ATP + L-Isoleucine + tRNA(Ile) -> AMP + Diphosphate + L-Isoleucyl-tRNA(Ile) | cytosol | 6.1.1.5 | Synpcc7942_2437 | -
Lysine-tRNA ligase | L-Lysine + ATP + tRNA(Lys) -> AMP + Diphosphate + L-Lysyl-tRNA | cytosol | 6.1.1.6 | Synpcc7942_2415 | -
Alanine-tRNA ligase | L-Alanine + ATP + tRNA(Ala) -> AMP + Diphosphate + L-Alanyl-tRNA(Ala) | cytosol | 6.1.1.7 | Synpcc7942_0876 | -
Valine-tRNA ligase | ATP + L-Valine + tRNA(Val) -> AMP + Diphosphate + L-Valyl-tRNA(Val) | cytosol | 6.1.1.9 | Synpcc7942_0587 | -

Subsystem: tRNA Charging